AGORA2 Alistipes timonensis JC136, a genome-scale metabolic model of Alistipes timonensis JC136: subsystems with one or two reactions

- 4-nitrophenyl phosphate(2-) + H2O -> H+ + phosphate + 4-Hydroxynitrobenzene, p-Nitrophenol in the cytosol. 4-Nitrophenyl phosphate phosphohydrolase (EC 3.1.3.1, 3.1.3.2, 3.1.3.41), encoded by BLU78_RS03575 or BLU78_RS09280.
Subsystem: Aminobenzoate degradation

- L-cysteinylglycine + H2O -> L-cysteine + Glycine in the cytosol. Alanyl Aminopeptidase (Cys-Gly) (EC 3.4.11.1, 3.4.11.2, 3.4.11.23, 3.4.13.-, 3.4.13.18), encoded by map or (BLU78_RS00520 or BLU78_RS02560).
- 2 Reduced glutathione + NADP+ <-> Oxidized glutathione + H+ + NADPH in the cytosol. glutathione disulfide reductase (EC 1.8.1.7), no gene assigned.
Subsystem: Glutathione metabolism

- ATP + Butyrate <-> ADP + Butanoyl phosphate in the cytosol. Butyrate kinase, reversible (EC 2.7.2.7), encoded by buk.
- Butanoyl-CoA + phosphate <-> Butanoyl phosphate + CoA in the cytosol. Phosphate butyryltransferase (EC 2.3.1.19), encoded by BLU78_RS12110.
Subsystem: Butanoate metabolism

- 2-Carboxy-2,5-dihydro-5-oxofuran-2-acetate + H+ -> 5-Oxo-4,5-dihydrofuran-2-acetate + CO2 in the cytosol. 4-carboxymuconolactone decarboxylase (EC 4.1.1.44), encoded by BLU78_RS01205.
Subsystem: Benzoate degradation

- CoM-S-S-CoB + Dihydromethanophenazine <-> Coenzyme B + Coenzyme M + Methanophenazine in the cytosol. Coenzyme B:coenzyme M:methanophenazine oxidoreductase (EC 1.8.98.1), encoded by BLU78_RS10150 or BLU78_RS10145 or BLU78_RS10155.
Subsystem: Methane metabolism

- dTTP + D-Glucose 1-phosphate + H+ -> dTDP-glucose(2-) + Diphosphate in the cytosol. Glucose-1-Phosphate Thymidylyltransferase (EC 2.7.7.24), encoded by rfbA or rfbA or rfbA.
- dTDP-glucose(2-) -> dTDP-4-dehydro-6-deoxy-alpha-D-glucose(2-) + H2O in the cytosol. DTDPglucose 4, 6-Dehydratase (EC 4.2.1.46), encoded by BLU78_RS08640 or BLU78_RS11425 or BLU78_RS13790 or rfbB or rfbB.
Subsystem: Nucleotide sugar metabolism

- ATP + L-glutamate + tRNA (Glu) -> AMP + L-Glutamyl-tRNA(Glu) + Diphosphate in the cytosol. Glutamyl-tRNA synthetase (EC 6.1.1.17), encoded by gltX.
Subsystem: tRNA Charging

- GTP + H2O -> 7,8-dihydroneopterin 3-triphosphate(4-) + Formate + H+ in the cytosol. GTP Cyclohydrolase I (EC 3.5.4.16), encoded by folE.
Subsystem: Tetrahydrobiopterin metabolism

- CO2 + H2O <-> H+ + Bicarbonate in the cytosol. Carboxylic Acid Dissociation (EC 4.2.1.1), no gene assigned.
Subsystem: Miscellaneous

- ATP [cytosol] + H2O [cytosol] + potassium [periplasm] -> ADP [cytosol] + H+ [periplasm] + potassium [cytosol] + phosphate [cytosol]. H+/K+ Gastric/Non-Gastric P-ATPase And ABC ATPase, periplasmatic (EC 3.6.3.10, 3.6.3.12), no gene assigned.
Subsystem: Drug metabolism

- Isopentenyl diphosphate <-> Dimethylallyl diphosphate in the cytosol. Isopentenyl-Diphosphate D-Isomerase (EC 5.3.3.2), encoded by BLU78_RS13580.
Subsystem: Squalene and cholesterol synthesis

- H+ + Oxaloacetate -> CO2 + Pyruvate in the cytosol. Oxaloacetate Decarboxylase (EC 1.1.1.38, 1.1.1.40, 4.1.1.-, 4.1.1.3), encoded by BLU78_RS02415 or (BLU78_RS07820 or BLU78_RS12265).
Subsystem: Unassigned

- H2O + Diphosphate -> H+ + 2 phosphate in the cytosol. Inorganic Diphosphatase (EC 3.6.1.1), no gene assigned.
- H2O + triphosphate(5-) -> H+ + phosphate + Diphosphate in the cytosol. Inorganic Triphosphatase (EC 3.6.1.25), no gene assigned.
Subsystem: Oxidative phosphorylation

- ATP + Thiamin -> ADP + H+ + Thiamin monophosphate in the cytosol. thiamine kinase (EC 2.7.1.89), no gene assigned.
- ATP + Thiamin monophosphate -> ADP + Thiamine diphosphate in the cytosol. thiamine-phosphate kinase (EC 2.7.4.16), encoded by thiL or thiL.
Subsystem: Thiamine metabolism

- H+ + NADPH + Oxidized thioredoxin <-> NADP+ + Reduced thioredoxin in the cytosol. Thioredoxin reductase (EC 1.8.1.9), encoded by trxB.
Subsystem: Sulfur metabolism